One subsystem of Path2Models BMID000000141036, a genome-scale metabolic model of Nocardia cyriacigeorgica (strain GUH-2): 1 reaction and 1 gene.
The model assigns no subsystems; reactions are grouped by the KEGG pathway of their KEGG reaction, so a group may be only a fragment of its pathway. Arrows are two-way because the pipeline did not curate directions.

1. 1-Acyl-glycerone-3-phosphate:long-chain-alcohol O-3-phospho-2-oxopropanyltransferase, EC 2.5.1.26
   1-acylglycerone 3-phosphate + fatty alcohol <=> Long-chain acid anion + O-alkylglycerone phosphate  (intracellular)
   Genes: NOCYR_1407

Subsystem: Ether lipid metabolism